AGORA2 Aeromonas dhakensis 173: Atrazine degradation
Organism: Aeromonas dhakensis 173
4 reactions and 6 genes.

- Biuret + Water <-> Allophanate + Ammonium in the cytosol. biuret amidohydrolase, encoded by WP_017780157.1 or F879_RS0102550 or F879_RS0114855 or WP_011704266.1.
- Biuret + Water + proton <-> Carbon dioxide + Ammonium + Urea in the cytosol. Biuret amidohydrolase, encoded by F879_RS0102550 or WP_017780157.1 or F879_RS0114855 or WP_011704266.1.
- Water + proton + Hydroxyatrazine <-> Ethylamine + N-Isopropylammelide in the cytosol. 4-(Ethylamino)-2-hydroxy-6-(isopropylamino)-1,3,5-triazine ethylaminohydrolase, encoded by F879_RS0101345 or WP_026141208.1.
- 2-Chloro-4-hydroxy-6-amino-1,3,5-triazine + Water <-> Hydrochloric Acid + Ammelide in the cytosol. 4-(Ethylamino)-2-hydroxy-6-(isopropylamino)-1,3,5-triazine ethylaminohydrolase, encoded by F879_RS0101345 or WP_026141208.1.